A KEGG organism pathway
Organism: Alteromonas macleodii Balearic Sea AD45 (Prokaryotes > Bacteria > other Gammaproteobacteria > Alteromonas)
Projected from a reference pathway through KEGG orthologs, so not all of it need apply to this organism.

Reactions:
- dTDP-glucose => dTDP-4-oxo-6-deoxy-D-glucose. dTDP-glucose <=> dTDP-4-oxo-6-deoxy-D-glucose + H2O (R06513, EC 4.2.1.46). Catalysed by dTDP-glucose 4,6-dehydratase: AMBAS45_17070.
- (S)-4-Hydroxymandelate => 4-Hydroxyphenylglyoxylate. (S)-4-Hydroxymandelate + Oxygen <=> 4-Hydroxyphenylglyoxylate + Hydrogen peroxide (R06633, EC 1.1.3.46). Catalysed by 4-hydroxymandelate oxidase: AMBAS45_17880.

This pathway is Biosynthesis of vancomycin group antibiotics - Alteromonas macleodii Balearic Sea AD45.
KEGG pathway amb01055
Class: Metabolism > Metabolism of terpenoids and polyketides
